One subsystem of CS_bin_14_pep (JianfengLiu1/Biohydrogen_GEMs_iMeta), a genome-scale metabolic model of an organism or community that the file does not name: 30 reactions and 11 genes.
The model file names no subsystems; reactions are grouped by the subsystem or pathway that their identifiers have in BiGG, VMH, KEGG or MetaCyc, so a group may be only a fragment of its pathway.

1. Iron transport from ferric-dicitrate via ABC system (periplasm)
   ATP [cytosol] + Fe(III)dicitrate [periplasm] + H2O [cytosol] → ADP [cytosol] + 2 Citrate [cytosol] + Iron (Fe3+) [cytosol] + H+ [cytosol] + Phosphate [cytosol]
   Genes: CS_bin_14_GM000556
   MetaNetX MNXR99508

2. Fe-enterobactin transport via ABC system (periplasm), EC 3.6.3.34
   ATP [cytosol] + Fe-enterobactin [periplasm] + H2O [cytosol] → ADP [cytosol] + Fe-enterobactin [cytosol] + H+ [cytosol] + Phosphate [cytosol]
   Genes: CS_bin_14_GM000556
   MetaNetX MNXR99546

3. Fe-enterobactin reduction via nadph
   2 Fe-enterobactin + NADPH → 2 Enterochelin + 2 Fe2+ + H+ + NADP+  (cytosol)

4. Iron (Fe+2) transport out via proton antiport (periplasm)
   Fe2+ [cytosol] + H+ [periplasm] → Fe2+ [periplasm] + H+ [cytosol]
   Genes: CS_bin_14_GM001047
   Rhea 29439, 29440; MetaNetX MNXR99506

5. Ferroxidase, EC 1.16.3.1
   4 Fe2+ + 4 H+ + O2 → 4 Iron (Fe3+) + 2 H2O  (periplasm)
   Rhea 11148, 11149; KEGG R00078; MetaNetX MNXR99561

6. Enterochelin transport (secretion periplasm)
   Enterochelin [periplasm] + H+ [periplasm] → Enterochelin [extracellular space] + H+ [cytosol]
   MetaNetX MNXR99548

7. Hydrogen sulfide oxidation
   Hydrogen sulfide + 2 O2 → 2 H+ + Sulfate  (cytosol)
   Genes: none (spontaneous)
   MetaNetX MNXR100493

8. Potassium transport in via proton symport (periplasm)
   H+ [periplasm] + Potassium [periplasm] → H+ [cytosol] + Potassium [cytosol]
   Genes: CS_bin_14_GM000249
   Rhea 28490, 28491; MetaNetX MNXR100951

9. Nitrious oxide transport (diffusion)
   Nitrous oxide [periplasm] ⇌ Nitrous oxide [cytosol]
   Genes: none (spontaneous)
   MetaNetX MNXR101797

10. Ammonia reversible transport (periplasm)
   Ammonium [periplasm] ⇌ Ammonium [cytosol]
   Genes: none (spontaneous)
   Rhea 28747, 28748; MetaNetX MNXR101950

11. O2 transport via diffusion (periplasm)
   O2 [periplasm] ⇌ O2 [cytosol]
   Genes: none (spontaneous)
   MetaNetX MNXR102090

12. Selenite transport via diffusion, cytosol
   Selenite [extracellular space] ⇌ Selenite [cytosol]
   Rhea 34891, 34892; MetaNetX MNXR104325

13. Selenatenate transport via ABC system (periplasm)
   ATP [cytosol] + H2O [cytosol] + Selenate [periplasm] → ADP [cytosol] + H+ [cytosol] + Phosphate [cytosol] + Selenate [cytosol]
   Genes: CS_bin_14_GM000162 and CS_bin_14_GM000829

14. Selenate reductase
   Menaquinol 8 + Selenate → H2O + Menaquinone 8 + Selenite  (cytosol)
   Genes: CS_bin_14_GM000891
   Rhea 34939, 34940; MetaNetX MNXR104323

15. Sulfate transport via ABC system (periplasm), EC 3.6.3.25
   ATP [cytosol] + H2O [cytosol] + Sulfate [periplasm] → ADP [cytosol] + H+ [cytosol] + Phosphate [cytosol] + Sulfate [cytosol]
   Genes: CS_bin_14_GM000363 and CS_bin_14_GM000364
   Rhea 10192, 10193; MetaNetX MNXR104655

16. Cadmium (Cd+2) ABC transporter (periplasm), EC 3.6.3.3, 3.6.3.46
   ATP [cytosol] + Cadmium [cytosol] + H2O [cytosol] → ADP [cytosol] + Cadmium [periplasm] + H+ [cytosol] + Phosphate [cytosol]
   Genes: CS_bin_14_GM001647
   Rhea 12132, 12133; MetaNetX MNXR96495

17. Cadmium (+2) transport in via permease (no H+)
   Cadmium [periplasm] → Cadmium [cytosol]
   Rhea 28707, 28708; MetaNetX MNXR96499

18. Cadmium (Cd+2) transport out via proton antiport (periplasm)
   Cadmium [cytosol] + H+ [periplasm] → Cadmium [periplasm] + H+ [cytosol]
   Genes: CS_bin_14_GM001047
   Rhea 28739, 28740; MetaNetX MNXR96497

19. Cobalt (Co+2) ABC transporter (periplasm)
   ATP [cytosol] + Co2+ [cytosol] + H2O [cytosol] → ADP [cytosol] + Co2+ [periplasm] + H+ [cytosol] + Phosphate [cytosol]
   Genes: CS_bin_14_GM000027
   Rhea 32779, 32780; MetaNetX MNXR96819

20. Cobalt II transport via ABC system periplasm I
   ATP [cytosol] + Co2+ [periplasm] + H2O [cytosol] → ADP [cytosol] + Co2+ [cytosol] + H+ [cytosol] + Phosphate [cytosol]
   Genes: CS_bin_14_GM000027
   Rhea 32779, 32780; MetaNetX MNXR96862

21. Cobalt (Co+2) transport out via proton antiport (periplasm)
   Co2+ [cytosol] + H+ [periplasm] → Co2+ [periplasm] + H+ [cytosol]
   Genes: CS_bin_14_GM001047
   MetaNetX MNXR96820

22. Copper (Cu+2) ABC transporter (periplasm), EC 3.6.3.4
   ATP [cytosol] + Copper [cytosol] + H2O [cytosol] → ADP [cytosol] + Copper [periplasm] + H+ [cytosol] + Phosphate [cytosol]
   Genes: CS_bin_14_GM001264
   Rhea 10376, 10377; MetaNetX MNXR96950

23. Copper transport in via permease (no H+)
   Copper [periplasm] → Copper [cytosol]
   Rhea 28703, 28704; MetaNetX MNXR96951

24. Manganese (Mn+2) transport out via proton antiport (periplasm)
   H+ [periplasm] + Manganese [cytosol] → H+ [cytosol] + Manganese [periplasm]
   Genes: CS_bin_14_GM001047
   MetaNetX MNXR101669

25. Manganese transport in via permease (no H+)
   Manganese [periplasm] → Manganese [cytosol]
   Rhea 28699, 28700; MetaNetX MNXR101670

26. Nickle (Ni+2) transport out via proton antiport (periplasm)
   H+ [periplasm] + Nickel [cytosol] → H+ [cytosol] + Nickel [periplasm]
   Genes: CS_bin_14_GM001047
   MetaNetX MNXR101956

27. Nickel transport via ABC system (uptake, periplasm), EC 3.6.3.24
   ATP [cytosol] + H2O [cytosol] + Nickel [periplasm] → ADP [cytosol] + H+ [cytosol] + Nickel [cytosol] + Phosphate [cytosol]
   Genes: CS_bin_14_GM000027
   Rhea 15557, 15558; MetaNetX MNXR101959

28. Zinc (Zn+2) ABC transporter, efflux (periplasm), EC 3.6.3.5
   ATP [cytosol] + H2O [cytosol] + Zinc [cytosol] → ADP [cytosol] + H+ [cytosol] + Phosphate [cytosol] + Zinc [periplasm]
   Genes: CS_bin_14_GM001647
   Rhea 20621, 20622; MetaNetX MNXR105277

29. Zinc transport in via permease (no H+)
   Zinc [periplasm] → Zinc [cytosol]
   Rhea 29351, 29352; MetaNetX MNXR105280

30. Zinc (Zn+2) transport out via proton antiport (periplasm)
   H+ [periplasm] + Zinc [cytosol] → H+ [cytosol] + Zinc [periplasm]
   Genes: CS_bin_14_GM001047
   Rhea 28839, 28840; MetaNetX MNXR105278

Genes: CS_bin_14_GM001647, CS_bin_14_GM001047, CS_bin_14_GM000027, CS_bin_14_GM001264, CS_bin_14_GM000556, CS_bin_14_GM000249, CS_bin_14_GM000891, CS_bin_14_GM000162, CS_bin_14_GM000829, CS_bin_14_GM000363, CS_bin_14_GM000364

Subsystem: Inorganic Ion Transport and Metabolism